Desulfovibrio piger ATCC 29098 (cgj-tang/MAMBO_MCMC_run): Exchange and demand reactions
Organism: Desulfovibrio piger ATCC 29098
96 reactions.

Boundary reactions, extracellular, both ways: acetate; Adenosylcobalamin; L-alanine; L-asparagine; L-aspartate(1-); calcium(2+); Cob(I)alamin; L-cysteinylglycine; Chloride; Co2+; Cu2+; L-cysteine; laurate; Fe2+; Fe3+; Formate; Fumarate; L-glutamine; L-glutamate(1-); Glycine; Glycerol; proton; Hydrogen; Water; Hydrogen sulfide; Hexadecanoate (n-C16:0); L-histidine; Hypoxanthine; L-isoleucine; potassium; L-leucine; L-lysinium(1+); D-Mannose; L-methionine; L-Methionine Sulfoxide; magnesium; Mn2+; Sodium; Nicotinate; Nitrite; octadecanoate (n-C18:0); L-phenylalanine; hydrogenphosphate; (R)-Pantothenate; L-proline; L-serine; sulfate; L-threonine; L-tryptophan; tetradecanoate (n-C14:0); L-tyrosine; uracil; L-valine; Zinc.

Boundary reactions, extracellular, leaves the system: acetaldehyde; L-alanyl-L-aspartate; L-alanyl-L-glutamine; L-alanyl-L-glutamate; L-alanylglycine; L-alanyl-L-histidine; L-alanyl-L-leucine; L-alanyl-L-threonine; Cob(II)alamin; Cadmium; carbon dioxide; etha; ethanol; Glycyl-L-asparagine; Glycyl-L-aspartate; glycine betaine; Gly-Cys; Glycyl-L-glutamine; Glycyl-L-glutamate; Glycylleucine; Glycyl-L-methionine; Glycylphenylalanine; Glycylproline; Glycyl-L-tyrosine; Hg2+; (R)-lactate; (S)-lactate; D-Methionine; L-methionyl-L-alanine; L-methionine-R-sulfoxide; Ammonium; Nitrate; O2; Diphosphate; pyruvate; Sulfite; Succinate; Taurine; trimethylamine; thiosulfate(2-); Urea.

Boundary reactions, cytosol, leaves the system: Produced biomass.